AGORA2 Acinetobacter calcoaceticus TG19588: Nitrogen metabolism
Organism: Acinetobacter calcoaceticus TG19588
7 reactions and 5 genes.

1. N-(Carboxyaminomethyl)urea aminohydrolase
   2 H+ + N-(Carboxyaminomethyl)urea ⇌ CO2 + N-(Aminomethyl)urea  (cytosol)
   Genes: alc [WP_005044306.1] or B790_RS0115700

2. N-(Aminomethyl)urea aminohydrolase
   H2O + N-(Aminomethyl)urea ⇌ N-(Hydroxymethyl)urea + Ammonium  (cytosol)
   Genes: B790_RS0115700 or alc [WP_005044306.1]

3. nitric oxide dioxygenase, EC 1.14.12.17
   NADH + 2 Nitric oxide + 2 O2 → H+ + NAD+ + 2 Nitrate  (cytosol)
   Genes: 1221294.3.2798_87.peg

4. nitrate reductase NADH, EC 1.7.1.1
   H+ + NADH + Nitrate → H2O + NAD+ + Nitrite  (cytosol)
   Genes: 1221294.3.1737_34.peg

5. nitrate reductase NADPH, EC 1.7.1.3
   H+ + NADPH + Nitrate → H2O + NADP+ + Nitrite  (cytosol)
   Genes: 1221294.3.1737_34.peg

6. nitric oxide dioxygenase, EC 1.14.12.17
   NADPH + 2 Nitric oxide + 2 O2 → H+ + NADP+ + 2 Nitrate  (cytosol)
   Genes: 1221294.3.2798_87.peg

7. Ureidoglycolate hydrolase, EC 3.5.3.19
   H2O + 2 H+ + (-)-Ureidoglycolate → CO2 + glyoxylate + 2 Ammonium  (cytosol)
   Genes: B790_RS0115705